tarmodcandida (hongzhonglu/AlphaGEM): Folate biosynthesis
Organism: Saccharomyces cerevisiae S288C
15 reactions and 10 genes.

- chorismate + L-glutamine => 4-amino-4-deoxychorismate + L-glutamate in the cytosol. 4-amino-4-deoxychorismate synthase (EC 2.6.1.85), encoded by A0A1D8PMB0.
- 4-amino-4-deoxychorismate => 4-aminobenzoate + H+ + pyruvate in the cytosol. 4-aminobenzoate synthase (EC 4.1.3.38), encoded by Q5A0H4.
- 7,8-dihydropteroate + ATP + L-glutamate => ADP + dihydrofolic acid + H+ + phosphate in the cytosol. dihydrofolate synthase (EC 6.3.2.12), encoded by A0A1D8PQV5. PMID 11731153. MetaNetX ID curated (PR #220)
- dihydrofolic acid + H+ + NADPH => NADP(+) + THF in the cytosol. dihydrofolate reductase (EC 1.5.1.3), encoded by Q5A5E0.
- ATP + L-glutamate + THF <=> 5,6,7,8-tetrahydrofolyl-L-glutamic acid + ADP + H+ + phosphate in the cytosol. tetrahydrofolate:L-glutamate gamma-ligase (ADP-forming) (EC 6.3.2.17), encoded by A0A1D8PQV5 or A0A1D8PH56. PMID 10799479, 21190580. MetaNetX ID curated (PR #220)
- dihydrofolic acid + H+ + NADPH => NADP(+) + THF in the mitochondrion. dihydrofolate reductase (EC 1.5.1.3), encoded by Q5A5E0.
- 7,8-dihydroneopterin => 2-amino-6-(hydroxymethyl)-7,8-dihydropteridin-4-ol + glycolaldehyde in the mitochondrion. dihydroneopterin aldolase (EC 2.5.1.15, 2.7.6.3, 4.1.2.25), encoded by A0A1D8PN03.
- 2-amino-6-(hydroxymethyl)-7,8-dihydropteridin-4-ol + ATP => (2-amino-4-hydroxy-7,8-dihydropteridin-6-yl)methyl trihydrogen diphosphate + AMP + H+ in the mitochondrion. 2-amino-4-hydroxy-6-hydroxymethyldihydropteridine diphosphokinase (EC 2.5.1.15, 2.7.6.3, 4.1.2.25), encoded by A0A1D8PN03.
- (2-amino-4-hydroxy-7,8-dihydropteridin-6-yl)methyl trihydrogen diphosphate + 4-aminobenzoate => 7,8-dihydropteroate + diphosphate in the mitochondrion. dihydropteroate synthase (EC 2.5.1.15, 2.7.6.3, 4.1.2.25), encoded by A0A1D8PN03. MetaNetX ID curated (PR #220)
- 2-amino-6-(hydroxymethyl)-7,8-dihydropteridin-4-ol + 4-aminobenzoate => 7,8-dihydropteroate + H2O in the mitochondrion. dihydropteroate synthase (EC 2.5.1.15, 2.7.6.3, 4.1.2.25), encoded by A0A1D8PN03. MetaNetX ID curated (PR #220)
- GTP + H2O => 7,8-dihydroneopterin 3'-triphosphate + formate + H+ in the cytosol. GTP cyclohydrolase I (EC 3.5.4.16), encoded by A0A1D8PP19.
- 7,8-dihydroneopterin 3'-triphosphate + 3 H2O => 7,8-dihydroneopterin + 2 H+ + 3 phosphate in the cytosol. alkaline phosphatase (dihydroneopterin) (EC 3.1.3.1, 3.1.3.54, 3.1.7.6), encoded by A0A1D8PEV2. MetaNetX ID curated (PR #220)
- 7,8-dihydroneopterin 3'-triphosphate + H2O => 7,8-dihydroneopterin 3'-phosphate + diphosphate + H+ in the cytosol. dihydroneopterin triphosphate pyrophosphatase, no gene assigned.
- 7,8-dihydroneopterin 3'-phosphate + H2O => 7,8-dihydroneopterin + phosphate in the cytosol. dihydroneopterin monophosphate dephosphorylase (EC 3.6.-.-), encoded by P0CB54. MetaNetX ID curated (PR #220)
- 4a-Hydroxytetrahydrobiopterin <=> H2O + Dihydrobiopterin in the mitochondrion. 4a-hydroxytetrahydrobiopterin hydro-lyase (EC 4.2.1.96), encoded by Q5ACY8. added after new annotation (PR #142) | MetaNetX ID curated (PR #220)

Genes: A0A1D8PN03, A0A1D8PMB0, Q5A0H4, A0A1D8PEV2, Q5A5E0, A0A1D8PQV5, P0CB54, A0A1D8PP19, A0A1D8PH56, Q5ACY8